One subsystem of AGORA2 Salmonella enterica subsp enterica serovar Agona str 08 A 05, a genome-scale metabolic model of Salmonella enterica subsp enterica serovar Agona str 08 A 05, version 2.01: 19 reactions and 13 genes.

1. 8-amino-7-oxononanoate synthase, EC 2.3.1.47
   L-alanine + H+ + Pimeloyl-CoA ⇌ 8-Amino-7-oxononanoate + CO2 + CoA  (cytosol)
   MetaNetX MNXR733

2. adenosylmethionine-8-amino-7-oxononanoate transaminase, EC 2.6.1.62
   8-Amino-7-oxononanoate + S-Adenosyl-L-methionine ⇌ S-Adenosyl-4-methylthio-2-oxobutanoate + 7,8-Diaminononanoate  (cytosol)
   Genes: 1265637.3.4222.peg
   MetaNetX MNXR700

3. dethiobiotin synthase, EC 6.3.3.3
   ATP + CO2 + 7,8-Diaminononanoate → ADP + Dethiobiotin + 3 H+ + phosphate  (cytosol)
   Genes: 1265637.3.1198.peg or 1265637.3.4218.peg
   MetaNetX MNXR1455

4. Biotin synthase, EC 2.8.1.6
   S-Adenosyl-L-methionine + Dethiobiotin + Sulfur → Biotin + 5-Deoxyadenosine + H+ + L-methionine  (cytosol)
   Genes: 1265637.3.4221.peg
   MetaNetX MNXR81823

5. Biotin-amide amidohydrolase
   Biotin amide + H2O ⇌ Biotin + Ammonium  (cytosol)
   Genes: SA08_RS24150 or WP_000789870.1

6. Biotin sulfoxide reductase, EC 1.-.-.-
   d-biotin d-sulfoxide + H+ + NADH → Biotin + H2O + NAD+  (cytosol)
   Genes: SA08_RS14630 or WP_006507258.1
   MetaNetX MNXR26767

7. Biotin sulfoxide reductase, EC 1.-.-.-
   d-biotin d-sulfoxide + H+ + NADPH → Biotin + H2O + NADP+  (cytosol)
   Genes: WP_006507258.1 or SA08_RS14630
   MetaNetX MNXR26768

8. biotin-carboxyl-carrier-protein:carbon-dioxide ligase (ADP-forming)
   Holocarboxylase (biotin covalent bound to Lys residue of apoC) + ATP + Bicarbonate → ADP + Carboxybiotin-carboxyl-carrier protein + H+ + phosphate  (cytosol)
   Genes: (SA08_RS25665 and SA08_RS24090 and unknown gene and SA08_RS25660) or WP_000815602.1

9. Biotinidase (Biotin), EC 3.5.1.12
   Biocytin + H2O → Biotin + L-lysine  (cytosol)
   Genes: WP_000789870.1 or SA08_RS24150
   MetaNetX MNXR96331

10. Malonyl-CoA methyltransferase BioC, EC 2.1.1.197
   S-Adenosyl-L-methionine + Malonyl-CoA → S-Adenosyl-L-homocysteine + Malonyl-CoA methyl ester  (cytosol)

11. Malonyl-CoA condensation catalyzed by FabH
   H+ + Malonyl-[acyl-carrier protein] + Malonyl-CoA methyl ester → 3-ketoglutaryl-ACP methyl ester + CO2 + CoA  (cytosol)

12. 3-ketoacyl-ACP-reductase (FabG)
   3-ketoglutaryl-ACP methyl ester + H+ + NADPH → 3-hydroxyglutaryl-ACP methyl ester + NADP+  (cytosol)

13. 3-hydroxyacyl-ACP-dehydratase (FabZ)
   3-hydroxyglutaryl-ACP methyl ester → Enoylglutaryl-ACP methyl ester + H2O  (cytosol)

14. Enoyl-ACP-reductase (FabI)
   Enoylglutaryl-ACP methyl ester + H+ + NADPH → Glutaryl-ACP methyl ester + NADP+  (cytosol)

15. Glutaryl-ACP condensation catalyzed by FabB or FabF
   Glutaryl-ACP methyl ester + H+ + Malonyl-[acyl-carrier protein] → 3-ketopimeloyl-ACP methyl ester + acyl carrier protein + CO2  (cytosol)

16. 3-ketoacyl-ACP-reductase (FabG)
   3-ketopimeloyl-ACP methyl ester + H+ + NADPH → 3-hydroxypimeloyl-ACP methyl ester + NADP+  (cytosol)

17. 3-hydroxyacyl-ACP-dehydratase (FabZ)
   3-hydroxypimeloyl-ACP methyl ester → Enoylpimeloyl-ACP methyl ester + H2O  (cytosol)

18. Enoyl-ACP-reductase (FabI)
   Enoylpimeloyl-ACP methyl ester + H+ + NADPH → NADP+ + Pimeloyl-ACP methyl ester  (cytosol)

19. Cleavage of ester from pimeloyl-ACP methyl ester (BioH), EC 3.1.1.85
   H2O + Pimeloyl-ACP methyl ester → H+ + methanol + Pimeloyl-ACP  (cytosol)
   Genes: 1265637.3.1826_4.peg

Genes: 1265637.3.4222.peg, SA08_RS24150, WP_000789870.1, SA08_RS14630, WP_006507258.1, SA08_RS25665, SA08_RS24090, SA08_RS25660, WP_000815602.1, 1265637.3.4221.peg, 1265637.3.1198.peg, 1265637.3.4218.peg, 1265637.3.1826_4.peg

Subsystem: Biotin metabolism